One subsystem of (lab-lplawcfs1)-(Lactobacillus_plantarum_WCFS1_includingChargeChemForm).seqplus (SystemsBioinformatics/metadraft), a genome-scale metabolic model of Lactiplantibacillus plantarum WCFS1: 18 reactions and 35 genes.
The model file names no subsystems; reactions are grouped by the subsystem or pathway that their identifiers have in BiGG, VMH, KEGG or MetaCyc, so a group may be only a fragment of its pathway.

- L Lactate + Nicotinamide adenine dinucleotide ⇌ Pyruvate + H + Nicotinamide adenine dinucleotide reduced in the cytosol. L lactate dehydrogenase (EC 1.1.1.27), encoded by lp_0537 or lp_1101.
- Pyruvate + Nicotinamide adenine dinucleotide + Coenzyme A → Acetyl CoA + CO2 + Nicotinamide adenine dinucleotide reduced in the cytosol. pyruvate dehydrogenase (EC 1.2.1, 1.2.1.51, 1.2.4.1), encoded by lp_2151 and lp_2152 and (lp_2153 and lp_2154).
- Pyruvate + H2O + ATP → Phosphate + Phosphoenolpyruvate + 2 H + AMP in the cytosol. phosphoenolpyruvate synthase (EC 2.7.9.2), encoded by lp_1912.
- D Glycerate 2 phosphate ⇌ H2O + Phosphoenolpyruvate in the cytosol. enolase (EC 4.2.1.11), encoded by lp_0792 or lp_1920.
- Phosphoenolpyruvate + H + ADP → Pyruvate + ATP in the cytosol. pyruvate kinase (EC 2.7.1.40), encoded by lp_1897.
- ATP + D Glucose → D Glucose 6 phosphate + ADP + H in the cytosol. hexokinase D glucoseATP (EC 2.7.1.1, 2.7.1.2), encoded by lp_1573.
- D Glucose 6 phosphate ⇌ D Fructose 6 phosphate in the cytosol. glucose 6 phosphate isomerase (EC 5.3.1.9), encoded by lp_2502.
- ATP + D Fructose 6 phosphate → ADP + H + D Fructose 1 6 bisphosphate in the cytosol. phosphofructokinase (EC 2.7.1.11), encoded by lp_1898.
- D Fructose 1 6 bisphosphate ⇌ Glyceraldehyde 3 phosphate + Dihydroxyacetone phosphate in the cytosol. fructose bisphosphate aldolase (EC 4.1.2.13), encoded by lp_0330.
- Dihydroxyacetone phosphate ⇌ Glyceraldehyde 3 phosphate in the cytosol. triose phosphate isomerase (EC 5.3.1.1), encoded by lp_0791.
- D Fructose 6 phosphate ⇌ Dihydroxyacetone + Glyceraldehyde 3 phosphate in the cytosol. fructose 6 phosphate aldolase (EC 4.1.2), encoded by lp_2600 or lp_3617.
- Phosphate + Glyceraldehyde 3 phosphate + Nicotinamide adenine dinucleotide ⇌ 3 Phospho D glyceroyl phosphate + H + Nicotinamide adenine dinucleotide reduced in the cytosol. glyceraldehyde 3 phosphate dehydrogenase NAD (EC 1.2.1.12, 1.2.1.59), encoded by lp_0789.
- 3 Phospho D glyceroyl phosphate + ADP ⇌ ATP + 3 Phospho D glycerate in the cytosol. phosphoglycerate kinase (EC 2.7.2.3), encoded by lp_0790.
- 3 Phospho D glycerate ⇌ D Glycerate 2 phosphate in the cytosol. phosphoglycerate mutase (EC 5.4.2.1, 5.4.2.11, 5.4.2.12), encoded by lp_0205 or lp_0901 or lp_0900 or lp_3170 or lp_2785 or lp_2170 or lp_2868 or lp_0597 or lp_1785.
- D Glyceraldehyde + H2O + Nicotinamide adenine dinucleotide → R Glycerate + 2 H + Nicotinamide adenine dinucleotide reduced in the cytosol. aldehyde dehydrogenase D glyceraldehyde NAD, encoded by lp_0047.
- glycogen + Phosphate → D Glucose 1 phosphate in the cytosol. glycogen phosphorylase, encoded by lp_0024 and lp_0025.
- H + ATP + D Glucose 1 phosphate → Diphosphate + ADPglucose in the cytosol. glucose 1 phosphate adenylyltransferase (EC 2.7.7.27), encoded by lp_0022 and lp_0021.
- ADPglucose → glycogen + H + ADP in the cytosol. glycogen synthase ADPGlc (EC 2.4.1.21), encoded by lp_0023 and lp_0020.

Genes: lp_2151, lp_2152, lp_2153, lp_2154, lp_0024, lp_0025, lp_0791, lp_1898, lp_0022, lp_0021, lp_0205, lp_0901, lp_0900, lp_3170, lp_2785, lp_2170, lp_2868, lp_0597, lp_1785, lp_0790, lp_2502, lp_2600, lp_3617, lp_0792, lp_1920, lp_0537, lp_1101, lp_1573, lp_0789, lp_1897, lp_1912, lp_0047, lp_0023, lp_0020, lp_0330

Subsystem: Glycolysis / Gluconeogenesis